Lactobacillus paracasei subsp. paracasei DSM 5622 (Tjmoutinho/Lactobacillus): Streptomycin biosynthesis
Organism: Lacticaseibacillus paracasei subsp. paracasei ATCC 25302 = DSM 5622 = JCM 8130
7 reactions and 7 genes.
The model file names no subsystems; reactions are grouped by the subsystem or pathway that their identifiers have in BiGG, VMH, KEGG or MetaCyc, so a group may be only a fragment of its pathway.

1. dTTP:alpha-D-glucose-1-phosphate thymidylyltransferase, EC 2.7.7.24
   Glucose-1-phosphate + TTP <-> PPi + dTDPglucose  (cytosol)
   Genes: 1423829_._3_._peg_._2129

2. dTDPglucose 4,6-hydro-lyase, EC 4.2.1.46
   dTDPglucose -> H2O + dTDP-4-oxo-6-deoxy-D-glucose  (cytosol)
   Genes: 1423829_._3_._peg_._2131

3. dTDP-4-dehydro-6-deoxy-D-glucose 3,5-epimerase, EC 5.1.3.13
   dTDP-4-oxo-6-deoxy-D-glucose <-> dTDP-4-oxo-L-rhamnose  (cytosol)
   Genes: 1423829_._3_._peg_._2130

4. dTDP-6-deoxy-L-mannose:NADP+ 4-oxidoreductase, EC 1.1.1.133
   NADP + dTDP-rhamnose <-> NADPH + H+ + dTDP-4-oxo-L-rhamnose  (cytosol)
   Genes: 1423829_._3_._peg_._2132 or 1423829_._3_._peg_._2132

5. 1D-myo-Inositol 3-phosphate phosphohydrolase, EC 3.1.3.25
   H2O + Inositol 3-phosphate -> Phosphate + L-Inositol  (cytosol)
   Genes: 1423829_._3_._peg_._2412

6. ATP:streptomycin 6-phosphotransferase, EC 2.7.1.72
   ATP + Streptomycin <-> ADP + Streptomycin 6-phosphate  (cytosol)
   Genes: 1423829_._3_._peg_._862

7. ATP:D-glucose 6-phosphotransferase, EC 2.7.1.1, 2.7.1.2
   ATP + D-Glucose <-> ADP + H+ + D-glucose-6-phosphate  (cytosol)
   Genes: 1423829_._3_._peg_._170